Sphingolipid metabolism - Salmonella enterica subsp. enterica serovar Typhimurium var. 5- CFSAN001921
KEGG pathway setc00600
Organism: Salmonella enterica subsp. enterica serovar Typhimurium var. 5- CFSAN001921 (Prokaryotes > Bacteria > Enterobacteria > Salmonella)
The steps and any description are KEGG's general ones. This genome's genes are matched to them by orthology.
Class: Metabolism > Lipid metabolism

[Reactions]
- Digalactosylceramide => Galactosylceramide. Digalactosylceramide + H2O <=> Galactosylceramide + D-Galactose (R04019, EC 3.2.1.22). Catalysed by alpha-galactosidase: CFSAN001921_18915.
- Glucosylceramide => N-Acylsphingosine. Glucosylceramide + H2O <=> D-Glucose + N-Acylsphingosine (R01498, EC 3.2.1.45). Catalysed by glucosylceramidase: CFSAN001921_18275.
- alpha-D-Galactosyl-(1->4)-beta-D-galactosyl-(1->4)-beta-D-glucosyl-(1<->1)-ceramide => Lactosylceramide. alpha-D-Galactosyl-(1->4)-beta-D-galactosyl-(1->4)-beta-D-glucosyl-(1<->1)-ceramide + H2O <=> D-Galactose + Lactosylceramide (R03618, EC 3.2.1.22). Catalysed by alpha-galactosidase: CFSAN001921_18915.
- D-Glucosylsphingosine => Sphingosine. D-Glucosylsphingosine + H2O <=> D-Glucose + Sphingosine (R13178, EC 3.2.1.45). Catalysed by glucosylceramidase: CFSAN001921_18275.
